KBase model GCF_000024925.1: Nicotinate and nicotinamide metabolism
Organism: Sanguibacter keddieii DSM 10542
16 reactions and 13 genes.
The model file names no subsystems; reactions are grouped by the subsystem or pathway that their identifiers have in BiGG, VMH, KEGG or MetaCyc, so a group may be only a fragment of its pathway.

- NAD + NADPH ⇌ NADH + NADP in the cytosol. NADPH:NAD+ oxidoreductase (B-specific) (EC 1.6.1.1, 1.6.1.2, 1.6.1.3), encoded by SKED_RS03815 or SKED_RS03820.
- ATP + NAD ⇌ NADP + ADP + H+ in the cytosol. ATP:NAD+ 2'-phosphotransferase (EC 2.7.1.23), encoded by SKED_RS10865.
- O2 + L-Aspartate → H2O2 + H+ + Iminoaspartate in the cytosol. L-aspartate:oxygen oxidoreductase (EC 1.4.3.16), encoded by SKED_RS15715.
- Glycerone-phosphate + Iminoaspartate → 2 H2O + Phosphate + Quinolinate in the cytosol. glycerone phosphate:iminosuccinate alkyltransferase (cyclizing) (EC 2.5.1.72), encoded by SKED_RS07625.
- H+ + PRPP + Quinolinate → CO2 + PPi + Nicotinate ribonucleotide in the cytosol. Nicotinate-nucleotide:pyrophosphate phosphoribosyltransferase (carboxylating) (EC 2.4.2.19), encoded by SKED_RS15710.
- H2O + Nicotinate ribonucleotide → Phosphate + Nicotinate D-ribonucleoside in the cytosol. Nicotinate D-ribonucleotide phosphohydrolase (EC 3.1.3.5), encoded by SKED_RS17325.
- Phosphate + Nicotinate D-ribonucleoside ⇌ H+ + Niacin + Ribose 1-phosphate in the cytosol. Nicotinate D-ribonucleoside:orthophosphate ribosyltransferase (EC 2.4.2.1), encoded by SKED_RS12560.
- PPi + Nicotinate ribonucleotide ⇌ PRPP + Niacin in the cytosol. Nicotinate D-ribonucleotide:diphosphate phosphoribosyltransferase (EC 2.4.2.11), encoded by SKED_RS12325.
- Phosphate + N-Ribosylnicotinamide ⇌ H+ + Nicotinamide + Ribose 1-phosphate in the cytosol. N-Ribosylnicotinamide:orthophosphate ribosyltransferase (EC 2.4.2.1), encoded by SKED_RS12560.
- H2O + Nicotinamide → NH3 + Niacin in the cytosol. Nicotinamide amidohydrolase (EC 3.5.1.19, 3.5.1.4), encoded by SKED_RS14925.
- ATP + Nicotinate ribonucleotide ⇌ PPi + Deamido-NAD in the cytosol. ATP:nicotinamide-nucleotide adenylyltransferase (EC 2.7.7.1, 2.7.7.18), encoded by SKED_RS05610.
- H2O + ATP + L-Glutamine + Deamido-NAD → NAD + PPi + AMP + L-Glutamate + 2 H+ in the cytosol. Deamido-NAD+:L-glutamine amido-ligase (AMP-forming) (EC 6.3.5.1), encoded by SKED_RS07480.
- ATP + NH3 + Deamido-NAD → NAD + PPi + AMP + 2 H+ in the cytosol. deamido-NAD+:ammonia ligase (AMP-forming) (EC 6.3.1.5, 6.3.5.1), encoded by SKED_RS07480.
- H2O + Nicotinamide ribonucleotide → Phosphate + N-Ribosylnicotinamide in the cytosol. Nicotinamide ribonucleotide phosphohydrolase (EC 3.1.3.5), encoded by SKED_RS17325.
- ATP + N-Ribosylnicotinamide ⇌ ADP + H+ + Nicotinamide ribonucleotide in the cytosol. ATP:N-ribosylnicotinamide 5'-phosphotransferase (EC 2.7.1.22), encoded by SKED_RS15855.
- ATP + Nicotinamide ribonucleotide ⇌ NAD + PPi in the cytosol. ATP:nicotinamide-nucleotide adenylyltransferase (EC 2.7.7.1, 2.7.7.18), encoded by SKED_RS15855.